AGORA2 Helicobacter pylori CPY1962: Glycerophospholipid metabolism (part 1 of 2)
Organism: Helicobacter pylori CPY1962
144 reactions and 32 genes.
Reactions are grouped by the subsystem they have in other AGORA2 strains.

1. S-adenosylhomocysteine nucleosidase, EC 3.2.2.9
   S-Adenosyl-L-homocysteine + H2O => Adenine + S-Ribosyl-L-homocysteine  (cytoplasm)

2. 14-methyl-hexa-decanoyl-ACP[acyl-carrier-protein] transferase, EC 2.3.1.180
   14-methyl-hexa-decanoyl-ACP + CoA <=> acyl carrier protein + fa12coa,Anteiso-C17:0 CoA Anteisoheptadecanoyl-CoA  (cytoplasm)
   Genes: AYS26_RS01490 or WP_001199046.1
   MetaNetX MNXR53361

3. 2-methylbutanoyl-CoA[acyl-carrier-protein] transferase, EC 2.3.1.180
   2-methylbutanoyl-CoA(4-) + acyl carrier protein <=> 2-methylbutanoyl-ACP,2-methylbutyryl-ACP + CoA  (cytoplasm)
   Genes: AYS26_RS01490 or WP_001199046.1
   MetaNetX MNXR53357

4. 12-methyl-tetra-decanoyl-ACP[acyl-carrier-protein] transferase, EC 2.3.1.180
   12-methyl-tetra-decanoyl-ACP + CoA <=> acyl carrier protein + fa4coa,Anteiso-C15:0 CoA Anteisopentadecanoyl-CoA  (cytoplasm)
   Genes: WP_001199046.1 or AYS26_RS01490
   MetaNetX MNXR53360

5. 2-methylpropionyl-CoA[acyl-carrier-protein] transferase, EC 2.3.1.180
   acyl carrier protein + isobutyryl-CoA(4-) <=> 2-methylpropionyl-ACP,isobutyryl-ACP + CoA  (cytoplasm)
   Genes: WP_001199046.1 or AYS26_RS01490
   MetaNetX MNXR53359

6. 14-methyl-pentadecanoyl-ACP[acyl-carrier-protein] transferase, EC 2.3.1.180
   14-methyl-pentadecanoyl-ACP + CoA <=> acyl carrier protein + fa6coa,Iso-C16:0 CoA Isohexadecanoyl-CoA  (cytoplasm)
   Genes: WP_001199046.1 or AYS26_RS01490
   MetaNetX MNXR53365

7. 15-methyl-hexa-decanoyl-ACP[acyl-carrier-protein] transferase, EC 2.3.1.180
   15-methyl-hexa-decanoyl-ACP + CoA <=> acyl carrier protein + fa11coa, Iso-C17:0 CoA Isoheptadecanoyl-CoA  (cytoplasm)
   Genes: AYS26_RS01490 or WP_001199046.1
   MetaNetX MNXR53363

8. 13-methyl-tetra-decanoyl-ACP[acyl-carrier-protein] transferase, EC 2.3.1.180
   13-methyl-tetra-decanoyl-ACP + CoA <=> acyl carrier protein + fa3coa,Iso-C15:0 CoA Isopentadecanoyl-CoA  (cytoplasm)
   Genes: AYS26_RS01490 or WP_001199046.1
   MetaNetX MNXR53362

9. 12-methyl-tridecanoyl-ACP[acyl-carrier-protein] transferase, EC 2.3.1.180
   12-methyl-tridecanoyl-ACP + CoA <=> acyl carrier protein + fa1coa,Iso-C14:0 CoA Isotetradecanoyl-CoA  (cytoplasm)
   Genes: AYS26_RS01490 or WP_001199046.1
   MetaNetX MNXR53364

10. 3-methylbutanoyl-CoA[acyl-carrier-protein] transferase, EC 2.3.1.180
   acyl carrier protein + Isovaleryl-CoA <=> 3-methylbutanoyl-ACP,isovaleryl-ACP + CoA  (cytoplasm)
   Genes: AYS26_RS01490 or WP_001199046.1
   MetaNetX MNXR53358

11. Malonyl CoAacyl carrier protein S malonyltransferase
   acyl carrier protein + Malonyl-CoA => CoA + Malonyl-[acyl-carrier protein]  (cytoplasm)
   Genes: WP_001199046.1 or AYS26_RS01490

12. hexadecanoyl-ACP[acyl-carrier-protein] transferase, EC 2.3.1.180
   CoA + Palmitoyl-ACP (n-C16:0ACP) <=> acyl carrier protein + Palmitoyl-CoA (n-C16:0CoA)  (cytoplasm)
   Genes: AYS26_RS01490 or WP_001199046.1
   MetaNetX MNXR78083

13. stearyl-ACP[acyl-carrier-protein] transferase, EC 2.3.1.180
   CoA + Octadecanoyl-ACP (n-C18:0ACP) <=> acyl carrier protein + Stearoyl-CoA (n-C18:0CoA)  (cytoplasm)
   Genes: AYS26_RS01490 or WP_001199046.1
   MetaNetX MNXR53368

14. tetradecanoyl-ACP[acyl-carrier-protein] transferase, EC 2.3.1.180
   CoA + Myristoyl-ACP (n-C14:0ACP) <=> acyl carrier protein + Tetradecanoyl-CoA (n-C14:0CoA)  (cytoplasm)
   Genes: WP_001199046.1 or AYS26_RS01490
   MetaNetX MNXR53366

15. myristoyl-1-acylglycerol-3-phosphate O-acyltransferase, EC 2.3.1.51
   1-tetradecanoyl-sn-glycerol 3-phosphate + Tetradecanoyl-CoA (n-C14:0CoA) => CoA + 1,2-ditetradecanoyl-sn-glycerol 3-phosphate  (cytoplasm)
   Genes: WP_000841214.1 or AYS26_RS01280
   MetaNetX MNXR94333

16. CDP-diacylglycerol synthetase (n-C14:0), EC 2.7.7.41
   CTP + H+ + 1,2-ditetradecanoyl-sn-glycerol 3-phosphate => CDP-1,2-ditetradecanoylglycerol + Diphosphate  (cytoplasm)
   Genes: WP_000656917.1 or AYS26_RS02080
   MetaNetX MNXR82152

17. CDP-Diacylglycerol pyrophostatase (n-C14:0), EC 3.6.1.26
   CDP-1,2-ditetradecanoylglycerol + H2O => CMP + 2 H+ + 1,2-ditetradecanoyl-sn-glycerol 3-phosphate  (cytoplasm)
   Genes: AYS26_RS03380
   MetaNetX MNXR81884

18. Phosphatidylglycerol synthase (n-C14:0), EC 2.7.8.5
   CDP-1,2-ditetradecanoylglycerol + Glycerol 3-phosphate => CMP + H+ + Phosphatidylglycerophosphate (ditetradecanoyl, n-C14:0)  (cytoplasm)
   Genes: AYS26_RS03145 or WP_001868770.1
   MetaNetX MNXR69693

19. phosphatidylglycerol phosphate phosphatase (n-C14:0), EC 3.1.3.27
   H2O + Phosphatidylglycerophosphate (ditetradecanoyl, n-C14:0) => Phosphatidylglycerol (ditetradecanoyl, n-C14:0) + phosphate  (cytoplasm)
   Genes: WP_000357319.1 or AYS26_RS05290
   MetaNetX MNXR94243

20. Phosphatidylserine syntase (n-C14:0), EC 2.7.8.8
   CDP-1,2-ditetradecanoylglycerol + L-serine => CMP + H+ + phosphatidylserine (ditetradecanoyl, n-C14:0)  (cytoplasm)
   Genes: AYS26_RS02870 or WP_001122207.1
   MetaNetX MNXR69813

21. Phosphatidylserine decarboxylase (n-C14:0), EC 4.1.1.65
   H+ + phosphatidylserine (ditetradecanoyl, n-C14:0) => CO2 + phosphatidylethanolamine (ditetradecanoyl, n-C14:0)  (cytoplasm)
   Genes: WP_000561116.1
   MetaNetX MNXR69802

22. stearoyl-1-acylglycerol-3-phosphate O-acyltransferase, EC 2.3.1.51
   1-octadecanoyl-sn-glycerol 3-phosphate + Stearoyl-CoA (n-C18:0CoA) => CoA + 1,2-dioctadecanoyl-sn-glycerol 3-phosphate  (cytoplasm)
   Genes: AYS26_RS01280 or WP_000841214.1
   MetaNetX MNXR94334

23. CDP-diacylglycerol synthetase (n-C18:0), EC 2.7.7.41
   CTP + H+ + 1,2-dioctadecanoyl-sn-glycerol 3-phosphate => CDP-1,2-dioctadecanoylglycerol + Diphosphate  (cytoplasm)
   Genes: AYS26_RS02080 or WP_000656917.1
   MetaNetX MNXR82154

24. CDP-Diacylglycerol pyrophostatase (n-C18:0), EC 3.6.1.26
   CDP-1,2-dioctadecanoylglycerol + H2O => CMP + 2 H+ + 1,2-dioctadecanoyl-sn-glycerol 3-phosphate  (cytoplasm)
   Genes: AYS26_RS03380
   MetaNetX MNXR81886

25. Phosphatidylglycerol synthase (n-C18:0), EC 2.7.8.5
   CDP-1,2-dioctadecanoylglycerol + Glycerol 3-phosphate => CMP + H+ + Phosphatidylglycerophosphate (dioctadecanoyl, n-C18:0)  (cytoplasm)
   Genes: WP_001868770.1 or AYS26_RS03145
   MetaNetX MNXR69698

26. phosphatidylglycerol phosphate phosphatase (n-C18:0), EC 3.1.3.27
   H2O + Phosphatidylglycerophosphate (dioctadecanoyl, n-C18:0) => Phosphatidylglycerol (dioctadecanoyl, n-C18:0) + phosphate  (cytoplasm)
   Genes: AYS26_RS05290 or WP_000357319.1
   MetaNetX MNXR69686

27. stearoyl-cardiolipin synthase, EC 2.7.8.-
   2 Phosphatidylglycerol (dioctadecanoyl, n-C18:0) <=> cardiolipin (tetraoctadecanoyl, n-C18:0) + Glycerol  (cytoplasm)
   MetaNetX MNXR80555

28. anteisoheptadecanoyl-cardiolipin synthase, EC 2.7.8.-
   2 Phosphatidylglycerol (14-methyl-hexadecanoyl, anteiso-C17) <=> cardiolipin (14-methyl-hexadecanoyl, anteiso-C17) + Glycerol  (cytoplasm)
   MetaNetX MNXR80557

29. isoheptadecanoyl-cardiolipin synthase, EC 2.7.8.-
   2 Phosphatidylglycerol (15-methyl-hexadecanoyl, iso-C17) <=> cardiolipin (15-methyl-hexadecanoyl, iso-C17) + Glycerol  (cytoplasm)
   MetaNetX MNXR80556

30. Phosphatidylserine syntase (n-C18:0), EC 2.7.8.8
   CDP-1,2-dioctadecanoylglycerol + L-serine => CMP + H+ + phosphatidylserine (dioctadecanoyl, n-C18:0)  (cytoplasm)
   Genes: AYS26_RS02870 or WP_001122207.1
   MetaNetX MNXR69817

31. Phosphatidylserine decarboxylase (n-C18:0), EC 4.1.1.65
   H+ + phosphatidylserine (dioctadecanoyl, n-C18:0) => CO2 + phosphatidylethanolamine (dioctadecanoyl, n-C18:0)  (cytoplasm)
   Genes: WP_000561116.1
   MetaNetX MNXR69806

32. palmitoyl-1-acylglycerol-3-phosphate O-acyltransferase, EC 2.3.1.51
   1-hexadecanoyl-sn-glycerol 3-phosphate + Palmitoyl-CoA (n-C16:0CoA) => CoA + 1,2-dihexadecanoyl-sn-glycerol 3-phosphate  (cytoplasm)
   Genes: AYS26_RS01280 or WP_000841214.1
   MetaNetX MNXR94332

33. CDP-diacylglycerol synthetase (n-C16:0), EC 2.7.7.41
   CTP + H+ + 1,2-dihexadecanoyl-sn-glycerol 3-phosphate => CDP-1,2-dihexadecanoylglycerol + Diphosphate  (cytoplasm)
   Genes: AYS26_RS02080 or WP_000656917.1
   MetaNetX MNXR82153

34. CDP-Diacylglycerol pyrophostatase (n-C16:0), EC 3.6.1.26
   CDP-1,2-dihexadecanoylglycerol + H2O => CMP + 2 H+ + 1,2-dihexadecanoyl-sn-glycerol 3-phosphate  (cytoplasm)
   Genes: AYS26_RS03380
   MetaNetX MNXR81885

35. Phosphatidylglycerol synthase (n-C16:0), EC 2.7.8.5
   CDP-1,2-dihexadecanoylglycerol + Glycerol 3-phosphate => CMP + H+ + Phosphatidylglycerophosphate (dihexadecanoyl, n-C16:0)  (cytoplasm)
   Genes: AYS26_RS03145 or WP_001868770.1
   MetaNetX MNXR69695

36. phosphatidylglycerol phosphate phosphatase (n-C16:0), EC 3.1.3.27
   H2O + Phosphatidylglycerophosphate (dihexadecanoyl, n-C16:0) => Phosphatidylglycerol (dihexadecanoyl, n-C16:0) + phosphate  (cytoplasm)
   Genes: WP_000357319.1 or AYS26_RS05290
   MetaNetX MNXR69683

37. Phosphatidylserine syntase (n-C16:0), EC 2.7.8.8
   CDP-1,2-dihexadecanoylglycerol + L-serine => CMP + H+ + phosphatidylserine (dihexadecanoyl, n-C16:0)  (cytoplasm)
   Genes: WP_001122207.1 or AYS26_RS02870
   MetaNetX MNXR69815

38. Phosphatidylserine decarboxylase (n-C16:0), EC 4.1.1.65
   H+ + phosphatidylserine (dihexadecanoyl, n-C16:0) => CO2 + phosphatidylethanolamine (dihexadecanoyl, n-C16:0)  (cytoplasm)
   Genes: WP_000561116.1
   MetaNetX MNXR69804

39. isotetradecanoyl-1-acylglycerol-3-phosphate O-acyltransferase, EC 2.3.1.51
   1-isotetradecanoyl-sn-glycerol 3-phosphate (12-methyl-tridecanoyl, iso-C14) + fa1coa,Iso-C14:0 CoA Isotetradecanoyl-CoA => CoA + H+ + 1,2-diisotetradecanoyl-sn-glycerol 3-phosphate (12-methyl-tridecanoyl, iso-C14)  (cytoplasm)
   Genes: WP_000841214.1 or AYS26_RS01280
   MetaNetX MNXR28673

40. isotetradecanoyl-phosphatidate cytidylyltransferase, EC 2.7.7.41
   CTP + H+ + 1,2-diisotetradecanoyl-sn-glycerol 3-phosphate (12-methyl-tridecanoyl, iso-C14) => CDP-1,2-diisotetradecanoylglycerol (12-methyl-tridecanoyl, iso-C14) + Diphosphate  (cytoplasm)
   Genes: WP_000656917.1 or AYS26_RS02080
   MetaNetX MNXR80503

41. isotetradecanoyl-CDPdiacylglycerolsn-glycerol-3-phosphate 3-phosphatidyltransferase, EC 2.7.8.5
   CDP-1,2-diisotetradecanoylglycerol (12-methyl-tridecanoyl, iso-C14) + Glycerol 3-phosphate => CMP + H+ + Phosphatidylglycerophosphate (12-methyltridecanoyl, iso-C14)  (cytoplasm)
   Genes: WP_001868770.1 or AYS26_RS03145
   MetaNetX MNXR28718

42. isotetradecanoyl-Phosphatidylglycerophosphate phosphohydrolase, EC 3.1.3.27
   H2O + Phosphatidylglycerophosphate (12-methyltridecanoyl, iso-C14) => Phosphatidylglycerol (12-methyltridecanoyl, iso-C14) + phosphate  (cytoplasm)
   Genes: WP_000357319.1 or AYS26_RS05290
   MetaNetX MNXR28724

43. isotetradecanoyl-CDPdiacylglycerol-serine O-phosphatidyltransferase, EC 2.7.8.8
   CDP-1,2-diisotetradecanoylglycerol (12-methyl-tridecanoyl, iso-C14) + L-serine => CMP + H+ + Phosphatidylserine (12-methyl-tridecanoyl, iso-C14)  (cytoplasm)
   Genes: WP_001122207.1 or AYS26_RS02870
   MetaNetX MNXR28685

44. isotetradecanoyl-phosphatidylserine decarboxylase, EC 4.1.1.65
   H+ + Phosphatidylserine (12-methyl-tridecanoyl, iso-C14) => CO2 + Phosphatidylethanolamine (12-methyl-tridecanoyl, iso-C14)  (cytoplasm)
   Genes: WP_000561116.1
   MetaNetX MNXR28691

45. isotetradecanoyl-glycerol-3-phosphate O-acyltransferase, EC 2.3.1.15
   Glycerol 3-phosphate + H+ + fa1coa,Iso-C14:0 CoA Isotetradecanoyl-CoA => 1-isotetradecanoyl-sn-glycerol 3-phosphate (12-methyl-tridecanoyl, iso-C14) + CoA  (cytoplasm)
   Genes: WP_001868497.1 or (AYS26_RS02010 and AYS26_RS00520)
   MetaNetX MNXR28664

46. isopentadecanoyl-1-acylglycerol-3-phosphate O-acyltransferase, EC 2.3.1.51
   1-isopentadecanoyl-sn-glycerol 3-phosphate (13-methyl-tetradecanoyl, iso-C15) + fa3coa,Iso-C15:0 CoA Isopentadecanoyl-CoA => CoA + H+ + 1,2-diisopentadecanoyl-sn-glycerol 3-phosphate (13-methyl-tetradecanoyl, iso-C15)  (cytoplasm)
   Genes: AYS26_RS01280 or WP_000841214.1
   MetaNetX MNXR28674

47. isopentadecanoyl-phosphatidate cytidylyltransferase, EC 2.7.7.41
   CTP + H+ + 1,2-diisopentadecanoyl-sn-glycerol 3-phosphate (13-methyl-tetradecanoyl, iso-C15) => CDP-1,2-diisopentadecanoylglycerol (13-methyl-tetradecanoyl, iso-C15) + Diphosphate  (cytoplasm)
   Genes: WP_000656917.1 or AYS26_RS02080
   MetaNetX MNXR80504

48. isopentadecanoyl-CDPdiacylglycerolsn-glycerol-3-phosphate 3-phosphatidyltransferase, EC 2.7.8.5
   CDP-1,2-diisopentadecanoylglycerol (13-methyl-tetradecanoyl, iso-C15) + Glycerol 3-phosphate => CMP + H+ + Phosphatidylglycerophosphate (13-methyltetradecanoyl, iso-C15)  (cytoplasm)
   Genes: WP_001868770.1 or AYS26_RS03145
   MetaNetX MNXR28719

49. isopentadecanoyl-Phosphatidylglycerophosphate phosphohydrolase, EC 3.1.3.27
   H2O + Phosphatidylglycerophosphate (13-methyltetradecanoyl, iso-C15) => Phosphatidylglycerol (13-methyltetradecanoyl, iso-C15) + phosphate  (cytoplasm)
   Genes: WP_000357319.1 or AYS26_RS05290
   MetaNetX MNXR28725

50. isopentadecanoyl-CDPdiacylglycerol-serine O-phosphatidyltransferase, EC 2.7.8.8
   CDP-1,2-diisopentadecanoylglycerol (13-methyl-tetradecanoyl, iso-C15) + L-serine => CMP + H+ + Phosphatidylserine (13-methyl-tetradecanoyl, iso-C15)  (cytoplasm)
   Genes: WP_001122207.1 or AYS26_RS02870
   MetaNetX MNXR28686

51. isopentadecanoyl-phosphatidylserine decarboxylase, EC 4.1.1.65
   H+ + Phosphatidylserine (13-methyl-tetradecanoyl, iso-C15) => CO2 + Phosphatidylethanolamine (13-methyl-tetradecanoyl, iso-C15)  (cytoplasm)
   Genes: WP_000561116.1
   MetaNetX MNXR28692

52. isopentadecanoyl-glycerol-3-phosphate O-acyltransferase, EC 2.3.1.15
   Glycerol 3-phosphate + H+ + fa3coa,Iso-C15:0 CoA Isopentadecanoyl-CoA => 1-isopentadecanoyl-sn-glycerol 3-phosphate (13-methyl-tetradecanoyl, iso-C15) + CoA  (cytoplasm)
   Genes: WP_001868497.1 or (AYS26_RS02010 and AYS26_RS00520)
   MetaNetX MNXR28665

53. isoheptadecanoyl-1-acylglycerol-3-phosphate O-acyltransferase, EC 2.3.1.51
   1-isoheptadecanoyl-sn-glycerol 3-phosphate (15-methyl-hexadecanoyl, iso-C17) + fa11coa, Iso-C17:0 CoA Isoheptadecanoyl-CoA => CoA + 1,2-diisoheptadecanoyl-sn-glycerol 3-phosphate (15-methyl-hexadecanoyl, iso-C17)  (cytoplasm)
   Genes: AYS26_RS01280 or WP_000841214.1
   MetaNetX MNXR28672

54. isoheptadecanoyl-phosphatidate cytidylyltransferase, EC 2.7.7.41
   CTP + H+ + 1,2-diisoheptadecanoyl-sn-glycerol 3-phosphate (15-methyl-hexadecanoyl, iso-C17) => CDP-1,2-diisoheptadecanoylglycerol (15-methyl-hexadecanoyl, iso-C17) + Diphosphate  (cytoplasm)
   Genes: AYS26_RS02080 or WP_000656917.1
   MetaNetX MNXR80501

55. isoheptadecanoyl-CDPdiacylglycerolsn-glycerol-3-phosphate 3-phosphatidyltransferase, EC 2.7.8.5
   CDP-1,2-diisoheptadecanoylglycerol (15-methyl-hexadecanoyl, iso-C17) + Glycerol 3-phosphate => CMP + H+ + Phosphatidylglycerophosphate (15-methyl-hexadecanoyl, iso-C17)  (cytoplasm)
   Genes: WP_001868770.1 or AYS26_RS03145
   MetaNetX MNXR28716

56. isoheptadecanoyl-Phosphatidylglycerophosphate phosphohydrolase, EC 3.1.3.27
   H2O + Phosphatidylglycerophosphate (15-methyl-hexadecanoyl, iso-C17) => Phosphatidylglycerol (15-methyl-hexadecanoyl, iso-C17) + phosphate  (cytoplasm)
   Genes: AYS26_RS05290 or WP_000357319.1
   MetaNetX MNXR28722

57. isoheptadecanoyl-CDPdiacylglycerol-serine O-phosphatidyltransferase, EC 2.7.8.8
   CDP-1,2-diisoheptadecanoylglycerol (15-methyl-hexadecanoyl, iso-C17) + L-serine => CMP + H+ + Phosphatidylserine (15-methyl-hexadecanoyl, iso-C17)  (cytoplasm)
   Genes: WP_001122207.1 or AYS26_RS02870
   MetaNetX MNXR28683

58. isoheptadecanoyl-phosphatidylserine decarboxylase, EC 4.1.1.65
   H+ + Phosphatidylserine (15-methyl-hexadecanoyl, iso-C17) => CO2 + Phosphatidylethanolamine (15-methyl-hexadecanoyl, iso-C17)  (cytoplasm)
   Genes: WP_000561116.1
   MetaNetX MNXR28689

59. isoheptadecanoyl-glycerol-3-phosphate O-acyltransferase, EC 2.3.1.15
   Glycerol 3-phosphate + fa11coa, Iso-C17:0 CoA Isoheptadecanoyl-CoA => 1-isoheptadecanoyl-sn-glycerol 3-phosphate (15-methyl-hexadecanoyl, iso-C17) + CoA  (cytoplasm)
   Genes: WP_001868497.1 or (AYS26_RS00520 and AYS26_RS02010)
   MetaNetX MNXR28662

60. isohexadecanoyl-1-acylglycerol-3-phosphate O-acyltransferase, EC 2.3.1.51
   1-isohexadecanoyl-sn-glycerol 3-phosphate (14-methyl-pentadecanoyl, iso-C16) + fa6coa,Iso-C16:0 CoA Isohexadecanoyl-CoA => CoA + H+ + 1,2-diisohexadecanoyl-sn-glycerol 3-phosphate (14-methyl-pentadecanoyl, iso-C16)  (cytoplasm)
   Genes: AYS26_RS01280 or WP_000841214.1
   MetaNetX MNXR28676

61. isohexadecanoyl-phosphatidate cytidylyltransferase, EC 2.7.7.41
   CTP + H+ + 1,2-diisohexadecanoyl-sn-glycerol 3-phosphate (14-methyl-pentadecanoyl, iso-C16) => CDP-1,2-diisohexadecanoylglycerol (14-methyl-pentadecanoyl, iso-C16) + Diphosphate  (cytoplasm)
   Genes: AYS26_RS02080 or WP_000656917.1
   MetaNetX MNXR80506

62. isohexadecanoyl-CDPdiacylglycerolsn-glycerol-3-phosphate 3-phosphatidyltransferase, EC 2.7.8.5
   CDP-1,2-diisohexadecanoylglycerol (14-methyl-pentadecanoyl, iso-C16) + Glycerol 3-phosphate => CMP + H+ + Phosphatidylglycerophosphate (14-methylpentadecanoyl, iso-C16)  (cytoplasm)
   Genes: WP_001868770.1 or AYS26_RS03145
   MetaNetX MNXR28721

63. isohexadecanoyl-Phosphatidylglycerophosphate phosphohydrolase, EC 3.1.3.27
   H2O + Phosphatidylglycerophosphate (14-methylpentadecanoyl, iso-C16) => Phosphatidylglycerol (14-methylpentadecanoyl, iso-C16) + phosphate  (cytoplasm)
   Genes: AYS26_RS05290 or WP_000357319.1
   MetaNetX MNXR28727

64. isohexadecanoyl-CDPdiacylglycerol-serine O-phosphatidyltransferase, EC 2.7.8.8
   CDP-1,2-diisohexadecanoylglycerol (14-methyl-pentadecanoyl, iso-C16) + L-serine => CMP + H+ + Phosphatidylserine (14-methyl-pentadecanoyl, iso-C16)  (cytoplasm)
   Genes: AYS26_RS02870 or WP_001122207.1
   MetaNetX MNXR28688

65. isohexadecanoyl-phosphatidylserine decarboxylase, EC 4.1.1.65
   H+ + Phosphatidylserine (14-methyl-pentadecanoyl, iso-C16) => CO2 + Phosphatidylethanolamine (14-methyl-pentadecanoyl, iso-C16)  (cytoplasm)
   Genes: WP_000561116.1
   MetaNetX MNXR28694

66. isohexadecanoyl-glycerol-3-phosphate O-acyltransferase, EC 2.3.1.15
   Glycerol 3-phosphate + H+ + fa6coa,Iso-C16:0 CoA Isohexadecanoyl-CoA => 1-isohexadecanoyl-sn-glycerol 3-phosphate (14-methyl-pentadecanoyl, iso-C16) + CoA  (cytoplasm)
   Genes: WP_001868497.1 or (AYS26_RS00520 and AYS26_RS02010)
   MetaNetX MNXR28667

67. anteisopentadecanoyl-1-acylglycerol-3-phosphate O-acyltransferase, EC 2.3.1.51
   1-anteisopentadecanoyl-sn-glycerol 3-phosphate (12-methyl-tetradecanoyl, anteiso-C15) + fa4coa,Anteiso-C15:0 CoA Anteisopentadecanoyl-CoA => CoA + H+ + 1,2-dianteisopentadecanoyl-sn-glycerol 3-phosphate (12-methyl-tetradecanoyl, anteiso-C15)  (cytoplasm)
   Genes: WP_000841214.1 or AYS26_RS01280
   MetaNetX MNXR28675

68. anteisopentadecanoyl-phosphatidate cytidylyltransferase, EC 2.7.7.41
   CTP + H+ + 1,2-dianteisopentadecanoyl-sn-glycerol 3-phosphate (12-methyl-tetradecanoyl, anteiso-C15) => CDP-1,2-dianteisopentadecanoylglycerol (12-methyl-tetradecanoyl, anteiso-C15) + Diphosphate  (cytoplasm)
   Genes: AYS26_RS02080 or WP_000656917.1
   MetaNetX MNXR80505

69. anteisopentadecanoyl-CDPdiacylglycerolsn-glycerol-3-phosphate 3-phosphatidyltransferase, EC 2.7.8.5
   CDP-1,2-dianteisopentadecanoylglycerol (12-methyl-tetradecanoyl, anteiso-C15) + Glycerol 3-phosphate => CMP + H+ + Phosphatidylglycerophosphate (12-methyl-tetradecanoyl, anteiso-C15)  (cytoplasm)
   Genes: AYS26_RS03145 or WP_001868770.1
   MetaNetX MNXR28720

70. anteisopentadecanoyl-Phosphatidylglycerophosphate phosphohydrolase, EC 3.1.3.27
   H2O + Phosphatidylglycerophosphate (12-methyl-tetradecanoyl, anteiso-C15) => Phosphatidylglycerol (12-methyl-tetradecanoyl, anteiso-C15) + phosphate  (cytoplasm)
   Genes: AYS26_RS05290 or WP_000357319.1
   MetaNetX MNXR28726